Methionine Metabolism in Limosilactobacillus reuteri MM4-1A
Subsystem of iHL622_2 (Lactobacillus_reuteri_MM41A_GEM), a genome-scale metabolic model of Limosilactobacillus reuteri MM4-1A. It holds 14 reactions and 15 genes.
The model file names no subsystems; reactions are grouped by the subsystem or pathway that their identifiers have in BiGG, VMH, KEGG or MetaCyc, so a group may be only a fragment of its pathway.

reaction | equation | compartment | EC | gene rule | PMID
HSERTA: Homoserine O trans acetylase | Acetyl-CoA + L-Homoserine <-> O Acetyl L homoserine + CoA | cytosol | 2.3.1.31 | MBLCLPDI_01947 | -
AHSERL2: O-Acetyl-L-homoserine acetate-lyase (adding methanethiol) | O Acetyl L homoserine + Hydrogen sulfide <-> Acetate + H+ + L-Homocysteine | cytosol | 2.5.1.49 | MBLCLPDI_02039 | -
CYSTS: Cystathionine beta synthase | L-Homocysteine + L-Serine -> L-Cystathionine + H2O | cytosol | 4.2.1.22 | MBLCLPDI_01711 | -
CYSTGL: Cystathionine g lyase | L-Cystathionine + H2O -> 2-Oxobutanoate + L-Cysteine + Ammonium | cytosol | 4.4.1.1 | MBLCLPDI_02078 or MBLCLPDI_00320 | -
SHSL1: O-succinylhomoserine lyase (L-cysteine) | L-Cysteine + O-Succinyl-L-homoserine -> L-Cystathionine + H+ + Succinate | cytosol | 2.5.1.48 | MBLCLPDI_00320 | -
CYSTL: Cystathionine b-lyase | L-Cystathionine + H2O -> L-Homocysteine + Ammonium + Pyruvate | cytosol | 4.4.1.8 | (MBLCLPDI_00320 or (MBLCLPDI_00320 or MBLCLPDI_02078)) or (MBLCLPDI_00320 or MBLCLPDI_02078) | -
HCYSMT: Homocysteine S-methyltransferase | S-Adenosyl-L-methionine + L-Homocysteine -> S-Adenosyl-L-homocysteine + H+ + L-Methionine | cytosol | 2.1.1.-, 2.1.1.10 | MBLCLPDI_00667 or MBLCLPDI_01170 | -
AHCYSNS: S-adenosylhomocysteine nucleosidase | S-Adenosyl-L-homocysteine + H2O -> Adenine + S-Ribosyl-L-homocysteine | cytosol | 3.2.2.9 | MBLCLPDI_00684 | -
METAT: Methionine adenosyltransferase | ATP + H2O + L-Methionine -> S-Adenosyl-L-methionine + Phosphate + Diphosphate | cytosol | 2.5.1.6 | MBLCLPDI_01433 | -
METGL: Methionine g lyase | H2O + L-Methionine -> 2-Oxobutanoate + Methanethiol + Ammonium | cytosol | 4.4.1.11 | MBLCLPDI_00320 | -
MHPGLUT: 5-methyltetrahydropteroyltriglutamate-homocysteine S-methyltransferase | L-Homocysteine + 5-Methyltetrahydropteroyltri-L-glutamate -> Tetrahydropteroyltri-L-glutamate + L-Methionine | cytosol | 2.1.1.14 | MBLCLPDI_02035 or MBLCLPDI_01208 | -
HSST: Homoserine O-succinyltransferase | L-Homoserine + Succinyl-CoA -> CoA + O-Succinyl-L-homoserine | cytosol | 2.3.1.46 | MBLCLPDI_01947 | -
METSOXR1: L-methionine-S-oxide reductase | L-Methionine Sulfoxide + Reduced thioredoxin -> H2O + L-Methionine + Oxidized thioredoxin | cytosol | 1.8.4.14, 1.8.4.13, 1.8.4.11 | (MBLCLPDI_01103 and MBLCLPDI_01983) or (MBLCLPDI_01983 and MBLCLPDI_01332) or (MBLCLPDI_01983 and MBLCLPDI_01332) or (MBLCLPDI_01103 and MBLCLPDI_01983) | -
METSOXR2: L-methionine-R-sulfoxide reductase | L-methionine-R-sulfoxide + Reduced thioredoxin -> H2O + L-Methionine + Oxidized thioredoxin | cytosol | 1.8.4.14, 1.8.4.13, 1.8.4.11 | MBLCLPDI_01983 or (MBLCLPDI_01983 or MBLCLPDI_00204) or (MBLCLPDI_01983 or MBLCLPDI_00204) or MBLCLPDI_01983 | -